Membrane Lipid Metabolism in an organism or community that the file does not name
Subsystem of MegaModel for ASV00004;seqs=6473178;samples=1764 from 2 members (ModelSEED/MicrobiomeNotebooks), a genome-scale metabolic model of an organism or community that the file does not name. It holds 3 reactions and 4 genes.
The model file names no subsystems; reactions are grouped by the subsystem or pathway that their identifiers have in BiGG, VMH, KEGG or MetaCyc, so a group may be only a fragment of its pathway.

1. Acetyl Coenzyme A Acp Transacylase, EC 2.3.1.38
   acyl carrier protein + Acetyl-CoA <-> Acetyl-ACP + CoA  (cytosol)
   Genes: (C0L91_RS06170 or C0L91_RS09035) and C0L91_RS06150

2. beta-ketoacyl-ACP synthase, EC 2.3.1.41
   Acetyl-ACP + H+ + Malonyl-[acyl-carrier protein] -> acyl carrier protein + Acetoacetyl-ACP + CO2  (cytosol)
   Genes: C0L91_RS06150 and (C0L91_RS06170 or C0L91_RS09035)

3. Malonyl Coenzyme A-Acp Transacylase, EC 2.3.1.85
   acyl carrier protein + Malonyl-CoA <-> CoA + Malonyl-[acyl-carrier protein]  (cytosol)
   Genes: C0L91_RS06160